A KEGG organism pathway
Organism: Lactobacillus delbrueckii subsp. bulgaricus 2038 (Prokaryotes > Bacteria > Bacilli > Lactobacillus)
Derived from the reference map by orthology, which does not show that the pathway is active here.

## Reactions
* D-Glucose 1-phosphate => UDP-glucose. UTP + D-Glucose 1-phosphate <=> Diphosphate + UDP-glucose (R00289, EC 2.7.7.9). Catalysed by UTP--glucose-1-phosphate uridylyltransferase: LBU_0466.
* D-Glucose 1-phosphate <=> D-Glucose 6-phosphate (R08639, EC 5.4.2.2). Catalysed by phosphoglucomutase: LBU_1503.
* D-Glucose => D-Glucose 6-phosphate. ATP + D-Glucose <=> ADP + D-Glucose 6-phosphate (R00299, EC 2.7.1.2). Catalysed by glucokinase: LBU_0083.
* D-Glucose 6-phosphate <=> D-Fructose 6-phosphate (R00771, EC 5.3.1.9). Catalysed by glucose-6-phosphate isomerase: LBU_0587.
* alpha,alpha-Trehalose => alpha,alpha'-Trehalose 6-phosphate. alpha,alpha-Trehalose + Protein N(pi)-phospho-L-histidine <=> alpha,alpha'-Trehalose 6-phosphate + Protein histidine (R02780, EC 2.7.1.201). Catalysed by sugar PTS system EIIA component: LBU_0797, LBU_1685.
* Cellobiose => 6-Phospho-beta-D-glucosyl-(1,4)-D-glucose. Protein N(pi)-phospho-L-histidine + Cellobiose <=> Protein histidine + 6-Phospho-beta-D-glucosyl-(1,4)-D-glucose (R11172, EC 2.7.1.205). Catalysed by cellobiose PTS system EIIC component: LBU_0453, LBU_1738.
* 6-Phospho-beta-D-glucosyl-(1,4)-D-glucose => D-Glucose 6-phosphate + D-Glucose. 6-Phospho-beta-D-glucosyl-(1,4)-D-glucose + H2O <=> D-Glucose + D-Glucose 6-phosphate (R00839, EC 3.2.1.86). Catalysed by 6-phospho-beta-glucosidase: LBU_0237.
* Starch <=> Dextrin + Maltose (R02112, EC 3.2.1.133). Catalysed by cyclomaltodextrinase / maltogenic alpha-amylase / neopullulanase: LBU_1504.
* Maltose => D-Glucose. Maltose + H2O <=> 2 D-Glucose (R00028, EC 3.2.1.20). Catalysed by alpha-glucosidase: LBU_0149.
* Maltose => Maltose 6'-phosphate. Protein N(pi)-phospho-L-histidine + Maltose <=> Protein histidine + Maltose 6'-phosphate (R04111, EC 2.7.1.208). Catalysed by sugar PTS system EIIA component: LBU_0797, LBU_1685.
* Cyclomaltodextrin => Maltodextrin. Cyclomaltodextrin + H2O <=> Maltodextrin (R03122, EC 3.2.1.54). Catalysed by cyclomaltodextrinase / maltogenic alpha-amylase / neopullulanase: LBU_1504.
* Maltodextrin => Maltose. Maltodextrin + H2O <=> Maltose (R11262, EC 3.2.1.133). Catalysed by cyclomaltodextrinase / maltogenic alpha-amylase / neopullulanase: LBU_1504.
* Sucrose => D-Glucose + D-Fructose. Sucrose + H2O <=> D-Fructose + D-Glucose (R00801, EC 3.2.1.20). Catalysed by alpha-glucosidase: LBU_0149.
* Sucrose <=> D-Fructose + D-Glucose 1-phosphate. Sucrose + Orthophosphate <=> D-Fructose + D-Glucose 1-phosphate (R00803, EC 2.4.1.7). Catalysed by sucrose phosphorylase: LBU_0042.

The pathway described above: Starch and sucrose metabolism - Lactobacillus delbrueckii subsp. bulgaricus 2038
KEGG pathway ldl00500
Class: Metabolism > Carbohydrate metabolism
